Methionine and cysteine metabolism in Parabacteroides sp D25
Subsystem of AGORA2 Parabacteroides sp D25, a genome-scale metabolic model of Parabacteroides sp D25, version 2.01. It holds 14 reactions and 13 genes.
Reactions are grouped by the subsystem they have in other AGORA2 strains.

reaction | equation | compartment | EC | gene rule | PMID
Adenosylhomocysteinase | S-Adenosyl-L-homocysteine + Water <-> Adenosine + L-homocysteine | cytoplasm | 3.3.1.1 | HMPREF0999_RS19160 | -
O-Acetyl-L-homoserine acetate-lyase | O-Acetyl-L-homoserine + Reduced thioredoxin + thiosulfate(2-) <-> Acetate + proton + L-homocysteine + Sulfite + Oxidized thioredoxin | cytoplasm | 2.5.1.49 | HMPREF0999_RS13400 or HMPREF0999_RS17065 | -
cysteine synthase (Thiosulfate) | O-Acetyl-L-serine + Reduced thioredoxin + thiosulfate(2-) <-> Acetate + L-cysteine + proton + Sulfite + Oxidized thioredoxin | cytoplasm | 2.5.1.47 | HMPREF0999_RS02955 | -
Cysteine Desulfhydrase | L-cysteine + Water -> Hydrogen sulfide + Ammonium + Pyruvate | cytoplasm | 4.4.1.1 | HMPREF0999_RS08835 or HMPREF0999_RS03015 | -
O-acetylhomoserine (thiol)-lyase | O-Acetyl-L-homoserine + Hydrogen sulfide -> Acetate + proton + L-homocysteine | cytoplasm | 2.5.1.49 | HMPREF0999_RS13400 or HMPREF0999_RS17065 | -
5-MethyltetrahydrofolateL-homocysteine S-methyltransferase | 5-Methyltetrahydrofolate + L-homocysteine <-> proton + L-methionine + 5,6,7,8-Tetrahydrofolate | cytoplasm | 2.1.1.13 | HMPREF0999_RS14800 | -
Methionine Adenosyltransferase | ATP + Water + L-methionine -> S-Adenosyl-L-methionine + hydrogenphosphate + Diphosphate | cytoplasm | 2.5.1.6 | HMPREF0999_RS07065 | -
L-methionine-S-oxide reductase, reversible | L-Methionine Sulfoxide + Reduced thioredoxin <-> Water + L-methionine + Oxidized thioredoxin | cytoplasm | 1.8.4.13, 1.8.4.14 | HMPREF0999_RS09010 | -
cysteine synthase | O-Acetyl-L-serine + Hydrogen sulfide -> Acetate + L-cysteine + proton | cytoplasm | 2.5.1.47 | HMPREF0999_RS02955 | -
O-succinylhomoserine lyase (H2S), irreversible | Hydrogen sulfide + O-Succinyl-L-homoserine -> proton + L-homocysteine + Succinate | cytoplasm | 4.2.99.9 | HMPREF0999_RS13400 or HMPREF0999_RS17065 | -
cystathionine b-lyase | L-cystathionine + Water -> L-homocysteine + Ammonium + Pyruvate | cytoplasm | 4.4.1.8 | HMPREF0999_RS08835 or HMPREF0999_RS03015 | -
homoserine O-succinyltransferase | L-homoserine + Succinyl-CoA -> Coenzyme A + O-Succinyl-L-homoserine | cytoplasm | 2.3.1.46 | HMPREF0999_RS15935 | -
Serine acetyltransferase (EC 2.3.1.30) | Acetyl-CoA + L-serine -> O-Acetyl-L-serine + Coenzyme A | cytoplasm | 2.3.1.30 | HMPREF0999_RS05770 or HMPREF0999_RS10920 | -
L-Serine Ammonia-Lyase Ec:4.3.1.17 | L-serine -> Ammonium + Pyruvate | cytoplasm | 4.3.1.17 | HMPREF0999_RS12340 and HMPREF0999_RS12340 | -